84112.3 (emmamglass/PATHGENN): Valine, leucine and isoleucine biosynthesis
Organism: Eggerthella lenta
17 reactions and 12 genes.
The model file names no subsystems; reactions are grouped by the subsystem or pathway that their identifiers have in BiGG, VMH, KEGG or MetaCyc, so a group may be only a fragment of its pathway.
The model names genes by KEGG entries, such as ele:Elen_0583. These are probably homologs, not this organism's own genes.

1. (R)-2-Methylmalate Hydro-Lyase (rxn32196_c), EC 4.2.1.35
   D-Citramalate <=> H2O + Citraconate  (cytosol)
   Genes: ele:Elen_0583 or ele:Elen_0584

2. 2-methylmaleate hydratase (rxn33387_c)
   Citraconate + H2O <=> D-erythro-3-Methylmalate  (cytosol)
   Genes: ele:Elen_0583 or ele:Elen_0584

3. (2R,3S)-3-methylmalate:NAD+ oxidoreductase (rxn32091_c), EC 1.1.1.85
   NAD + D-erythro-3-Methylmalate => NADH + CO2 + 2-Oxobutyrate  (cytosol)
   Genes: ele:Elen_0585

4. Acetolactate Synthase (rxn27667_c), EC 2.2.1.6
   Pyruvate + H+ + 2-Oxobutyrate <=> CO2 + 2-Aceto-2-hydroxybutanoate  (cytosol)
   Genes: ele:Elen_1876 or ele:Elen_1877

5. (S)-2-Aceto-2-hydroxybutanoate:NADP+ oxidoreductase (isomerizing) (rxn32798_c), EC 1.1.1.86, 5.4.99.3
   2-Aceto-2-hydroxybutanoate <=> (R)-3-Hydroxy-3-methyl-2-oxopentanoate  (cytosol)
   Genes: ele:Elen_1875

6. (R)-2,3-Dihydroxy-3-methylpentanoate:NADP+ oxidoreductase (rxn31982_c), EC 1.1.1.86
   2,3-Dihydroxy-3-methylvalerate + NADP <=> NADPH + H+ + (R)-3-Hydroxy-3-methyl-2-oxopentanoate  (cytosol)
   Genes: ele:Elen_1875

7. Isopropylmalate Isomerase (rxn33015_c), EC 4.2.1.33
   3-Isopropylmalate <=> H2O + 2-Isopropylmaleate  (cytosol)
   Genes: ele:Elen_0583 or ele:Elen_0584

8. Isopropylmalate Isomerase (rxn27543_c), EC 4.2.1.33
   2-Isopropylmalate <=> 2-Isopropylmaleate + H2O  (cytosol)
   Genes: ele:Elen_0583 or ele:Elen_0584

9. (S)-2-acetolactate pyruvate-lyase (carboxylating) (rxn30334_c), EC 2.2.1.6, 4.1.3.18
   2 Pyruvate + H+ => CO2 + (2S)-2-hydroxy-2-methyl-3-oxobutanoate  (cytosol)
   Genes: ele:Elen_1876 or ele:Elen_1877

10. (R)-2,3-Dihydroxy-3-methylbutanoate:NADP+ oxidoreductase (isomerizing) (rxn35351_c), EC 1.1.1.86
   NADPH + H+ + (2S)-2-hydroxy-2-methyl-3-oxobutanoate <=> (2R)-2,3-dihydroxy-3-methylbutanoate + NADP  (cytosol)
   Genes: ele:Elen_1875

11. (R)-2,3-Dihydroxy-3-methylbutanoate hydro-lyase (rxn35527_c), EC 4.2.1.9
   (2R)-2,3-dihydroxy-3-methylbutanoate => H2O + 3-Methyl-2-oxobutanoate  (cytosol)
   Genes: ele:Elen_1878

12. 2-Isopropylmalate Synthase (rxn30151_c), EC 2.3.3.13, 4.1.3.12
   H2O + Acetyl-CoA + 3-Methyl-2-oxobutanoate => CoA + H+ + 2-Isopropylmalate  (cytosol)
   Genes: bhu:bhn_I2110 or ele:Elen_1866 or rim:ROI_02210 or ele:Elen_0380

13. Valine--Pyruvate Aminotransferase (rxn29946_c), EC 2.6.1.66
   Pyruvate + L-Valine <=> L-Alanine + 3-Methyl-2-oxobutanoate  (cytosol)
   Genes: ele:Elen_1468

14. (S)-2-Acetolactate methylmutase (rxn32500_c), EC 1.1.1.86, 5.4.99.3
   (2S)-2-hydroxy-2-methyl-3-oxobutanoate <=> 2-Oxo-3-hydroxyisovalerate  (cytosol)
   Genes: ele:Elen_1875

15. (R)-2,3-Dihydroxy-3-methylbutanoate:NADP+ oxidoreductase (rxn31783_c), EC 1.1.1.86
   NADP + 2,3-Dihydroxy-isovalerate <=> NADPH + H+ + 2-Oxo-3-hydroxyisovalerate  (cytosol)
   Genes: ele:Elen_1875

16. Dihydroxy-Acid Dehydratase (rxn27818_c), EC 4.2.1.9
   2,3-Dihydroxy-3-methylvalerate => H2O + 3MOP  (cytosol)
   Genes: ele:Elen_1878

17. (2R,3S)-3-isopropylmalate:NAD+ oxidoreductase (rxn37956_c), EC 1.1.1.85
   NAD + 3-Isopropylmalate <=> 2-isopropyl-3-oxosuccinate + NADH + H+  (cytosol)
   Genes: ele:Elen_0585

Genes: ele:Elen_0583, ele:Elen_0584, bhu:bhn_I2110, ele:Elen_1866, rim:ROI_02210, ele:Elen_0380, ele:Elen_1876, ele:Elen_1877, ele:Elen_1875, ele:Elen_1878, ele:Elen_1468, ele:Elen_0585